Transport in an organism or community that the file does not name
Subsystem of TannulataAnkara (maureencarey/paradigm), a genome-scale metabolic model of an organism or community that the file does not name. It holds 96 reactions and 26 genes.
The model file names no subsystems; reactions are grouped by the subsystem or pathway that their identifiers have in BiGG, VMH, KEGG or MetaCyc, so a group may be only a fragment of its pathway.

1. D-xylose transport via ABC system (XYLabc)
   ATP [cytosol] + H2O [cytosol] + D-Xylose [extracellular space] -> ADP [cytosol] + H+ [cytosol] + Phosphate [cytosol] + D-Xylose [cytosol]
   Genes: TA05455-t26_1-p1

2. D galactose transport in via proton symport (GALt2)
   D-Galactose [extracellular space] + H+ [extracellular space] -> D-Galactose [cytosol] + H+ [cytosol]
   Genes: TA16160-t26_1-p1

3. Copper export via ATPase (Cut1), EC 3.6.3.4
   ATP [cytosol] + Copper [cytosol] + H2O [cytosol] -> ADP [cytosol] + Copper [extracellular space] + H+ [cytosol] + Phosphate [cytosol]
   Genes: TA06410-t26_1-p1

4. Iron (III) transport via ABC system (FE3abc), EC 3.6.3.30
   ATP [cytosol] + Iron (Fe3+) [extracellular space] + H2O [cytosol] -> ADP [cytosol] + Iron (Fe3+) [cytosol] + H+ [cytosol] + Phosphate [cytosol]
   Genes: TA05455-t26_1-p1 or TA10030-t26_1-p1 or TA11220-t26_1-p1

5. Na+/K+ Exchanging ATPase (NaKt_1), EC 3.6.3.9
   ATP [cytosol] + H2O [cytosol] + Potassium [extracellular space] + Sodium [cytosol] -> ADP [cytosol] + H+ [cytosol] + Potassium [cytosol] + Sodium [extracellular space] + Phosphate [cytosol]
   Genes: TA13655-t26_1-p1

6. Glucan transport via ATP transporter (GLUCAN2abc)
   ATP [cytosol] + Beta-1,3/1,4-glucan (Barley, n=6, Glc beta1->3,4 Glc) [extracellular space] + H2O [cytosol] -> ADP [cytosol] + Beta-1,3/1,4-glucan (Barley, n=6, Glc beta1->3,4 Glc) [cytosol] + H+ [cytosol] + Phosphate [cytosol]
   Genes: TA11220-t26_1-p1

7. Inositol transport in via ABC transport (INSTabc)
   ATP [cytosol] + H2O [cytosol] + Myo-Inositol [extracellular space] -> ADP [cytosol] + H+ [cytosol] + Myo-Inositol [cytosol] + Phosphate [cytosol]
   Genes: TA11220-t26_1-p1

8. Potassium transport via uniport (facilitated diffusion) (Kt1)
   Potassium [extracellular space] -> Potassium [cytosol]
   Genes: TA12180-t26_1-p1

9. Calcium efflux  via ABC system (CA2abc1), EC 3.6.3.8
   ATP [cytosol] + Calcium [cytosol] + H2O [cytosol] -> ADP [cytosol] + Calcium [extracellular space] + H+ [cytosol] + Phosphate [cytosol]
   Genes: TA13655-t26_1-p1

10. Cobalamin uptake in via ABC transport (CBL2abc)
   ATP [cytosol] + Cob II alamin C62H88CoN13O14P [extracellular space] + H2O [cytosol] -> ADP [cytosol] + Cob II alamin C62H88CoN13O14P [cytosol] + H+ [cytosol] + Phosphate [cytosol]
   Genes: TA06625-t26_1-p1

11. Ferrichrome transport via ABC system (FERRICHabc)
   ATP [cytosol] + Ferrichrome C24H38FeN9O11 [extracellular space] + H2O [cytosol] -> ADP [cytosol] + Ferrichrome C24H38FeN9O11 [cytosol] + H+ [cytosol] + Phosphate [cytosol]
   Genes: TA11220-t26_1-p1

12. L-proline transport via ABC system (PROabc)
   ATP [cytosol] + H2O [cytosol] + L-Proline [extracellular space] -> ADP [cytosol] + H+ [cytosol] + Phosphate [cytosol] + L-Proline [cytosol]
   Genes: TA05455-t26_1-p1

13. Zinc transport via ABC system (ZNabc), EC 3.6.3.5
   ATP [cytosol] + H2O [cytosol] + Zinc [extracellular space] -> ADP [cytosol] + H+ [cytosol] + Phosphate [cytosol] + Zinc [cytosol]
   Genes: TA11220-t26_1-p1

14. Iron  III  dicitrate transport via ABC system (FEDCabc)
   ATP [cytosol] + 2 Citrate [extracellular space] + Iron (Fe3+) [extracellular space] + H2O [cytosol] -> ADP [cytosol] + 2 Citrate [cytosol] + Iron (Fe3+) [cytosol] + H+ [cytosol] + Phosphate [cytosol]
   Genes: TA11220-t26_1-p1

15. Oligo-cellulose transport via ABC system (CELabc)
   ATP [cytosol] + Cellulose (n=4 repeating units) [extracellular space] + H2O [cytosol] -> ADP [cytosol] + Cellulose (n=4 repeating units) [cytosol] + H+ [cytosol] + Phosphate [cytosol]
   Genes: TA11220-t26_1-p1

16. Glucan transport via ATP transporter (GLUCANabc)
   ATP [cytosol] + Beta-1,3/1,4-glucan (Barley, n=4, Glc beta1->3,4 Glc) [extracellular space] + H2O [cytosol] -> ADP [cytosol] + Beta-1,3/1,4-glucan (Barley, n=4, Glc beta1->3,4 Glc) [cytosol] + H+ [cytosol] + Phosphate [cytosol]
   Genes: TA11220-t26_1-p1

17. Mannobiose transport via ABC transporter (MANBabc)
   ATP [cytosol] + H2O [cytosol] + Mannobiose (beta-1,4) [extracellular space] -> ADP [cytosol] + H+ [cytosol] + Mannobiose (beta-1,4) [cytosol] + Phosphate [cytosol]
   Genes: TA11220-t26_1-p1

18. Iron (II) transport via ABC system (FE2abc)
   ATP [cytosol] + Fe2+ [extracellular space] + H2O [cytosol] -> ADP [cytosol] + Fe2+ [cytosol] + H+ [cytosol] + Phosphate [cytosol]
   Genes: TA18265-t26_1-p1 or TA21445-t26_1-p1

19. Glycine betaine transport via ABC system (GLYBabc)
   ATP [cytosol] + Glycine betaine [extracellular space] + H2O [cytosol] -> ADP [cytosol] + Glycine betaine [cytosol] + H+ [cytosol] + Phosphate [cytosol]
   Genes: TA05455-t26_1-p1

20. Magnesium transport via ABC system (MG2abc), EC 3.6.3.2
   ATP [cytosol] + H2O [cytosol] + Magnesium [extracellular space] -> ADP [cytosol] + H+ [cytosol] + Magnesium [cytosol] + Phosphate [cytosol]
   Genes: TA06685-t26_1-p1

21. Manganese transport via ABC system (MNabc), EC 3.6.3.35
   ATP [cytosol] + H2O [cytosol] + Manganese [extracellular space] -> ADP [cytosol] + H+ [cytosol] + Manganese [cytosol] + Phosphate [cytosol]
   Genes: TA11220-t26_1-p1

22. H+-exporting ATPase (ATPS1), EC 3.6.3.6
   ATP [cytosol] + H2O [cytosol] + H+ [cytosol] -> ADP [cytosol] + 2 H+ [extracellular space] + Phosphate [cytosol]
   Genes: (TA18615-t26_1-p1 and TA19395-t26_1-p1 and TA20945-t26_1-p1) or TA06410-t26_1-p1

23. Cellobiose transport via ATP transporter (CELLBabc)
   ATP [cytosol] + Cellobiose [extracellular space] + H2O [cytosol] -> ADP [cytosol] + Cellobiose [cytosol] + H+ [cytosol] + Phosphate [cytosol]
   Genes: TA11220-t26_1-p1

24. Oligo-cellulose (6) transport via ABC system (CEL6abc)
   ATP [cytosol] + Cellulose (n=6 repeating units) [extracellular space] + H2O [cytosol] -> ADP [cytosol] + Cellulose (n=6 repeating units) [cytosol] + H+ [cytosol] + Phosphate [cytosol]
   Genes: TA11220-t26_1-p1

25. Mannotriose transport via ABC transporter (MANTRabc)
   ATP [cytosol] + H2O [cytosol] + Mannotriose (beta-1,4) [extracellular space] -> ADP [cytosol] + H+ [cytosol] + Mannotriose (beta-1,4) [cytosol] + Phosphate [cytosol]
   Genes: TA11220-t26_1-p1

26. Mannotetraose transport via ABC transporter (MANTTRabc)
   ATP [cytosol] + H2O [cytosol] + Mannotetraose [extracellular space] -> ADP [cytosol] + H+ [cytosol] + Mannotetraose [cytosol] + Phosphate [cytosol]
   Genes: TA11220-t26_1-p1

27. L-leucine transport via ABC system (LEUabc)
   ATP [cytosol] + H2O [cytosol] + L-Leucine [extracellular space] -> ADP [cytosol] + H+ [cytosol] + L-Leucine [cytosol] + Phosphate [cytosol]

28. L-isoleucine transport via ABC system (ILEabc)
   ATP [cytosol] + H2O [cytosol] + L-Isoleucine [extracellular space] -> ADP [cytosol] + H+ [cytosol] + L-Isoleucine [cytosol] + Phosphate [cytosol]

29. Sulfate transport via ABC system (SULabc), EC 3.6.3.25
   ATP [cytosol] + H2O [cytosol] + Sulfate [extracellular space] -> ADP [cytosol] + H+ [cytosol] + Phosphate [cytosol] + Sulfate [cytosol]

30. Heme transport via ABC system (HEMEti), EC 3.6.3.41
   ATP [cytosol] + H2O [cytosol] + Protoheme C34H30FeN4O4 [extracellular space] -> ADP [cytosol] + H+ [cytosol] + Protoheme C34H30FeN4O4 [cytosol] + Phosphate [cytosol]

31. Putrescine transport via ABC system (PTRCabc), EC 3.6.3.31
   ATP [cytosol] + H2O [cytosol] + Putrescine [extracellular space] -> ADP [cytosol] + H+ [cytosol] + Phosphate [cytosol] + Putrescine [cytosol]

32. ATP synthase three protons for one ATP (ATPS3r)
   ADP [cytosol] + 3 H+ [extracellular space] + Phosphate [cytosol] -> ATP [cytosol] + H2O [cytosol] + 2 H+ [cytosol]

33. Pyrophosphate energized proton pump (PPA_1), EC 3.6.1.1
   H2O [cytosol] + Diphosphate [cytosol] -> H+ [extracellular space] + 2 Phosphate [cytosol]

34. L-alanine transport via ABC system (ALAabc)
   L-Alanine [extracellular space] + ATP [cytosol] + H2O [cytosol] -> ADP [cytosol] + L-Alanine [cytosol] + H+ [cytosol] + Phosphate [cytosol]

35. Molybdate transport via ABC system (MOBDabc), EC 3.6.3.29
   ATP [cytosol] + H2O [cytosol] + Molybdate [extracellular space] -> ADP [cytosol] + H+ [cytosol] + Molybdate [cytosol] + Phosphate [cytosol]

36. Phosphate transport in/out via three Na+ symporter (PIt7)
   3 Sodium [extracellular space] + Phosphate [extracellular space] -> 3 Sodium [cytosol] + Phosphate [cytosol]

37. L-valine transport via ABC system (VALabc)
   ATP [cytosol] + H2O [cytosol] + L-Valine [extracellular space] -> ADP [cytosol] + H+ [cytosol] + Phosphate [cytosol] + L-Valine [cytosol]

38. Nickel transport via ABC system (NIabc), EC 3.6.3.24
   ATP [cytosol] + H2O [cytosol] + Nickel [extracellular space] -> ADP [cytosol] + H+ [cytosol] + Nickel [cytosol] + Phosphate [cytosol]

39. Phosphatidylglycerol transport via ABC system (n-C14:1, periplasm) (PG141abcppc)
   ATP [cytosol] + H2O [cytosol] + Phosphatidylglycerol (ditetradec-7-enoyl, n-C14:1) [cytosol] -> ADP [cytosol] + H+ [cytosol] + Phosphatidylglycerol (ditetradec-7-enoyl, n-C14:1) [extracellular space] + Phosphate [cytosol]
   Genes: TA13290-t26_1-p1 or TA14825-t26_1-p1 or TA15955-t26_1-p1 or TA19645-t26_1-p1

40. Phosphatidylglycerol transport via ABC system (n-C18:0, periplasm) (PG180abcppc)
   ATP [cytosol] + H2O [cytosol] + Phosphatidylglycerol (dioctadecanoyl, n-C18:0) [cytosol] -> ADP [cytosol] + H+ [cytosol] + Phosphatidylglycerol (dioctadecanoyl, n-C18:0) [extracellular space] + Phosphate [cytosol]
   Genes: TA13290-t26_1-p1 or TA14825-t26_1-p1 or TA15955-t26_1-p1 or TA19645-t26_1-p1

41. Cytochrome c oxidase, synechocystis (2 protons) (CYO1bpp_sync)
   2 Ferrocytochrome c6 [extracellular space] + 4 H+ [cytosol] + 0.5 O2 [extracellular space] -> 2 Ferricytochrome c6 [extracellular space] + H2O [extracellular space] + 2 H+ [extracellular space]
   Genes: Tap370b08_._q2ca38_._01-t26_1-p1

42. Phosphatidylglycerophosphate transport via ABC system (n-C14:0, periplasm) (PGP140abcppc)
   ATP [cytosol] + H2O [cytosol] + Phosphatidylglycerophosphate (ditetradecanoyl, n-C14:0) [cytosol] -> ADP [cytosol] + H+ [cytosol] + Phosphatidylglycerophosphate (ditetradecanoyl, n-C14:0) [extracellular space] + Phosphate [cytosol]
   Genes: TA13290-t26_1-p1 or TA14825-t26_1-p1 or TA15955-t26_1-p1 or TA19645-t26_1-p1

43. Fatty-acid-CoA ligase (decanoate transport via vectoral Co-A coupling) (FACOAL100t2ppc)
   ATP [cytosol] + CoA [cytosol] + Decanoate (n-C10:0) [extracellular space] + H+ [extracellular space] -> AMP [cytosol] + Decanoyl-CoA (n-C10:0CoA) [cytosol] + H+ [cytosol] + Diphosphate [cytosol]
   Genes: TA15995-t26_1-p1 or TA18970-t26_1-p1 or TA20445-t26_1-p1

44. Lipid (cold) A transport via ABC system (periplasm) (LIPACabcppc)
   ATP [cytosol] + H2O [cytosol] + Cold adapted KDO(2)-lipid (A) [cytosol] -> ADP [cytosol] + H+ [cytosol] + Cold adapted KDO(2)-lipid (A) [extracellular space] + Phosphate [cytosol]
   Genes: TA13290-t26_1-p1 or TA14825-t26_1-p1 or TA15955-t26_1-p1 or TA19645-t26_1-p1

45. Fatty-acid-CoA ligase (hexadecenoate transport via vectoral Co-A coupling) (FACOAL161t2ppc)
   ATP [cytosol] + CoA [cytosol] + H+ [extracellular space] + Hexadecenoate (n-C16:1) [extracellular space] -> AMP [cytosol] + H+ [cytosol] + Hexadecenoyl-CoA (n-C16:1CoA) [cytosol] + Diphosphate [cytosol]
   Genes: TA15995-t26_1-p1 or TA18970-t26_1-p1 or TA20445-t26_1-p1

46. Lipid A transport via ABC system (periplasm) (LIPAabcppc)
   ATP [cytosol] + H2O [cytosol] + KDO(2)-lipid (A) [cytosol] -> ADP [cytosol] + H+ [cytosol] + KDO(2)-lipid (A) [extracellular space] + Phosphate [cytosol]
   Genes: TA13290-t26_1-p1 or TA14825-t26_1-p1 or TA15955-t26_1-p1 or TA19645-t26_1-p1

47. Core oligosaccharide lipid A transport via ABC system (periplasm) (COLIPAabcppc)
   ATP [cytosol] + Core oligosaccharide lipid A [cytosol] + H2O [cytosol] -> ADP [cytosol] + Core oligosaccharide lipid A [extracellular space] + H+ [cytosol] + Phosphate [cytosol]
   Genes: TA13290-t26_1-p1 or TA14825-t26_1-p1 or TA15955-t26_1-p1 or TA19645-t26_1-p1

48. Fatty-acid-CoA ligase (octadecanoate transport via vectoral Co-A coupling) (FACOAL180t2ppc)
   ATP [cytosol] + CoA [cytosol] + H+ [extracellular space] + Octadecanoate (n-C18:0) [extracellular space] -> AMP [cytosol] + H+ [cytosol] + Diphosphate [cytosol] + Stearoyl-CoA (n-C18:0CoA) [cytosol]
   Genes: TA15995-t26_1-p1 or TA18970-t26_1-p1 or TA20445-t26_1-p1

49. Fatty-acid-CoA ligase (dodecanoate transport via vectoral Co-A coupling) (FACOAL120t2ppc)
   ATP [cytosol] + CoA [cytosol] + Dodecanoate (n-C12:0) [extracellular space] + H+ [extracellular space] -> AMP [cytosol] + Dodecanoyl-CoA (n-C12:0CoA) [cytosol] + H+ [cytosol] + Diphosphate [cytosol]
   Genes: TA15995-t26_1-p1 or TA18970-t26_1-p1 or TA20445-t26_1-p1

50. Fatty-acid-CoA ligase (octanoate transport via vectoral Co-A coupling) (FACOAL80t2ppc)
   ATP [cytosol] + CoA [cytosol] + H+ [extracellular space] + Octanoate (n-C8:0) [extracellular space] -> AMP [cytosol] + H+ [cytosol] + Octanoyl-CoA (n-C8:0CoA) [cytosol] + Diphosphate [cytosol]
   Genes: TA15995-t26_1-p1 or TA18970-t26_1-p1 or TA20445-t26_1-p1

51. Phosphatidate transport via ABC system (n-C14:0, periplasm) (PA140abcppc)
   ATP [cytosol] + H2O [cytosol] + 1,2-ditetradecanoyl-sn-glycerol 3-phosphate [cytosol] -> ADP [cytosol] + H+ [cytosol] + 1,2-ditetradecanoyl-sn-glycerol 3-phosphate [extracellular space] + Phosphate [cytosol]
   Genes: TA13290-t26_1-p1 or TA14825-t26_1-p1 or TA15955-t26_1-p1 or TA19645-t26_1-p1

52. Phosphatidate transport via ABC system (n-C16:0, periplasm) (PA160abcppc)
   ATP [cytosol] + H2O [cytosol] + 1,2-dihexadecanoyl-sn-glycerol 3-phosphate [cytosol] -> ADP [cytosol] + H+ [cytosol] + 1,2-dihexadecanoyl-sn-glycerol 3-phosphate [extracellular space] + Phosphate [cytosol]
   Genes: TA13290-t26_1-p1 or TA14825-t26_1-p1 or TA15955-t26_1-p1 or TA19645-t26_1-p1

53. Iron transport from ferric-dicitrate via ABC system (periplasm) (FE3DCITabcppc)
   ATP [cytosol] + Fe(III)dicitrate [extracellular space] + H2O [cytosol] -> ADP [cytosol] + 2 Citrate [cytosol] + Iron (Fe3+) [cytosol] + H+ [cytosol] + Phosphate [cytosol]
   Genes: TA11220-t26_1-p1

54. Phosphatidylethanolamine transport via ABC system (n-C14:0, periplasm) (PE140abcppc)
   ATP [cytosol] + H2O [cytosol] + Phosphatidylethanolamine (ditetradecanoyl, n-C14:0) [cytosol] -> ADP [cytosol] + H+ [cytosol] + Phosphatidylethanolamine (ditetradecanoyl, n-C14:0) [extracellular space] + Phosphate [cytosol]
   Genes: TA13290-t26_1-p1 or TA14825-t26_1-p1 or TA15955-t26_1-p1 or TA19645-t26_1-p1

55. Cytochrome c oxidase, synechocystis (2 protons periplasm) (CYO1b2pp_sync)
   4 H+ [cytosol] + 0.5 O2 [extracellular space] + 2 Plastocyanin(Cu+) [extracellular space] -> H2O [extracellular space] + 2 H+ [extracellular space] + 2 Plastocyanin(Cu2+) [extracellular space]
   Genes: Tap370b08_._q2ca38_._01-t26_1-p1

56. Phosphatidylglycerol transport via ABC system (n-C16:0, periplasm) (PG160abcppc)
   ATP [cytosol] + H2O [cytosol] + Phosphatidylglycerol (dihexadecanoyl, n-C16:0) [cytosol] -> ADP [cytosol] + H+ [cytosol] + Phosphatidylglycerol (dihexadecanoyl, n-C16:0) [extracellular space] + Phosphate [cytosol]
   Genes: TA13290-t26_1-p1 or TA14825-t26_1-p1 or TA15955-t26_1-p1 or TA19645-t26_1-p1

57. Phosphatidylglycerophosphate transport via ABC system (n-C12:0, periplasm) (PGP120abcppc)
   ATP [cytosol] + H2O [cytosol] + Phosphatidylglycerophosphate (didodecanoyl, n-C12:0) [cytosol] -> ADP [cytosol] + H+ [cytosol] + Phosphatidylglycerophosphate (didodecanoyl, n-C12:0) [extracellular space] + Phosphate [cytosol]
   Genes: TA10030-t26_1-p1 or TA13290-t26_1-p1 or TA14825-t26_1-p1 or TA15955-t26_1-p1 or TA19645-t26_1-p1

58. Phosphatidylglycerophosphate transport via ABC system (n-C14:1, periplasm) (PGP141abcppc)
   ATP [cytosol] + H2O [cytosol] + Phosphatidylglycerophosphate (ditetradec-7-enoyl, n-C14:1) [cytosol] -> ADP [cytosol] + H+ [cytosol] + Phosphatidylglycerophosphate (ditetradec-7-enoyl, n-C14:1) [extracellular space] + Phosphate [cytosol]
   Genes: TA13290-t26_1-p1 or TA14825-t26_1-p1 or TA15955-t26_1-p1 or TA19645-t26_1-p1

59. KDO(2)-lipid IV A transport via ABC system (periplasm) (K2L4Aabcppc)
   ATP [cytosol] + H2O [cytosol] + KDO(2)-lipid IV(A) [cytosol] -> ADP [cytosol] + H+ [cytosol] + KDO(2)-lipid IV(A) [extracellular space] + Phosphate [cytosol]
   Genes: TA13290-t26_1-p1 or TA14825-t26_1-p1 or TA15955-t26_1-p1 or TA19645-t26_1-p1

60. Phosphatidate transport via ABC system (n-C16:1, periplasm) (PA161abcppc)
   ATP [cytosol] + H2O [cytosol] + 1,2-dihexadec-9-enoyl-sn-glycerol 3-phosphate [cytosol] -> ADP [cytosol] + H+ [cytosol] + 1,2-dihexadec-9-enoyl-sn-glycerol 3-phosphate [extracellular space] + Phosphate [cytosol]
   Genes: TA13290-t26_1-p1 or TA14825-t26_1-p1 or TA15955-t26_1-p1 or TA19645-t26_1-p1

61. Fatty-acid-CoA ligase (tetradecanoate transport via vectoral Co-A coupling) (FACOAL140t2ppc)
   ATP [cytosol] + CoA [cytosol] + H+ [extracellular space] + Tetradecanoate (n-C14:0) [extracellular space] -> AMP [cytosol] + H+ [cytosol] + Diphosphate [cytosol] + Tetradecanoyl-CoA (n-C14:0CoA) [cytosol]
   Genes: TA15995-t26_1-p1 or TA18970-t26_1-p1 or TA20445-t26_1-p1

62. Phosphatidylethanolamine transport via ABC system (n-C14:1, periplasm) (PE141abcppc)
   ATP [cytosol] + H2O [cytosol] + Phosphatidylethanolamine (ditetradec-7-enoyl, n-C14:1) [cytosol] -> ADP [cytosol] + H+ [cytosol] + Phosphatidylethanolamine (ditetradec-7-enoyl, n-C14:1) [extracellular space] + Phosphate [cytosol]
   Genes: TA13290-t26_1-p1 or TA14825-t26_1-p1 or TA15955-t26_1-p1 or TA19645-t26_1-p1

63. Fatty-acid-CoA ligase (tetradecenoate transport via vectoral Co-A coupling) (FACOAL141t2ppc)
   ATP [cytosol] + CoA [cytosol] + H+ [extracellular space] + Tetradecenoate (n-C14:1) [extracellular space] -> AMP [cytosol] + H+ [cytosol] + Diphosphate [cytosol] + Tetradecenoyl-CoA (n-C14:1CoA) [cytosol]
   Genes: TA15995-t26_1-p1 or TA18970-t26_1-p1 or TA20445-t26_1-p1

64. Fatty-acid-CoA ligase (hexadecanoate transport via vectoral Co-A coupling) (FACOAL160t2ppc)
   ATP [cytosol] + CoA [cytosol] + H+ [extracellular space] + Hexadecanoate (n-C16:0) [extracellular space] -> AMP [cytosol] + H+ [cytosol] + Palmitoyl-CoA (n-C16:0CoA) [cytosol] + Diphosphate [cytosol]
   Genes: TA15995-t26_1-p1 or TA18970-t26_1-p1 or TA20445-t26_1-p1

65. Fatty-acid-CoA ligase (octadecenoate transport via vectoral Co-A coupling) (FACOAL181t2ppc)
   ATP [cytosol] + CoA [cytosol] + H+ [extracellular space] + Octadecenoate (n-C18:1) [extracellular space] -> AMP [cytosol] + H+ [cytosol] + Octadecenoyl-CoA (n-C18:1CoA) [cytosol] + Diphosphate [cytosol]
   Genes: TA15995-t26_1-p1 or TA18970-t26_1-p1 or TA20445-t26_1-p1

66. Phosphatidylglycerol transport via ABC system (n-C16:1, periplasm) (PG161abcppc)
   ATP [cytosol] + H2O [cytosol] + Phosphatidylglycerol (dihexadec-9-enoyl, n-C16:1) [cytosol] -> ADP [cytosol] + H+ [cytosol] + Phosphatidylglycerol (dihexadec-9-enoyl, n-C16:1) [extracellular space] + Phosphate [cytosol]
   Genes: TA13290-t26_1-p1 or TA14825-t26_1-p1 or TA15955-t26_1-p1 or TA19645-t26_1-p1

67. Fatty-acid-CoA ligase (hexanoate transport via vectoral Co-A coupling) (FACOAL60t2ppc)
   ATP [cytosol] + CoA [cytosol] + H+ [extracellular space] + Hexanoate (n-C6:0) [extracellular space] -> AMP [cytosol] + H+ [cytosol] + Hexanoyl-CoA (n-C6:0CoA) [cytosol] + Diphosphate [cytosol]
   Genes: TA15995-t26_1-p1 or TA18970-t26_1-p1 or TA20445-t26_1-p1

68. Phosphatidylglycerophosphate transport via ABC system (n-C16:0, periplasm) (PGP160abcppc)
   ATP [cytosol] + H2O [cytosol] + Phosphatidylglycerophosphate (dihexadecanoyl, n-C16:0) [cytosol] -> ADP [cytosol] + H+ [cytosol] + Phosphatidylglycerophosphate (dihexadecanoyl, n-C16:0) [extracellular space] + Phosphate [cytosol]
   Genes: TA10030-t26_1-p1 or TA13290-t26_1-p1 or TA14825-t26_1-p1 or TA15955-t26_1-p1 or TA19645-t26_1-p1

69. Phosphatidylglycerophosphate transport via ABC system (n-C18:1, periplasm) (PGP181abcppc)
   ATP [cytosol] + H2O [cytosol] + Phosphatidylglycerophosphate (dioctadec-11-enoyl, n-C18:1) [cytosol] -> ADP [cytosol] + H+ [cytosol] + Phosphatidylglycerophosphate (dioctadec-11-enoyl, n-C18:1) [extracellular space] + Phosphate [cytosol]
   Genes: TA10030-t26_1-p1 or TA13290-t26_1-p1 or TA14825-t26_1-p1 or TA15955-t26_1-p1 or TA19645-t26_1-p1

70. CYO1 KT (CYO1_KTc)
   2 Ferricytochrome c [cytosol] + 2 H+ [cytosol] + Ubiquinol-8 [cytosol] -> 2 Ferrocytochrome c C42H53FeN8O6S2 [cytosol] + 2 H+ [extracellular space] + Ubiquinone-8 [cytosol]
   Genes: TA10085-t26_1-p1

71. Thiol:disulfide reductase (DsbC) (TDSR1c)
   Protein disulfide isomerase II (oxidized) [extracellular space] + Fused thiol:disulfide interchange protein (reduced) [cytosol] -> Protein disulfide isomerase II (reduced) [extracellular space] + Fused thiol:disulfide interchange protein (oxidized) [cytosol]
   Genes: TA04450-t26_1-p1

72. Thiol:disulfide reductase (DsbG) (TDSR2c)
   Fused thiol:disulfide interchange protein (reduced) [cytosol] + Periplasmic disulfide isomerase/thiol-disulphide oxidase (oxidized) [extracellular space] -> Fused thiol:disulfide interchange protein (oxidized) [cytosol] + Periplasmic disulfide isomerase/thiol-disulphide oxidase (reduced) [extracellular space]
   Genes: TA04450-t26_1-p1

73. Menaquinone cytochrome oxidoreductase (periplasmic) 3 proton translocated / 2e- (CYTMQOR3ppc)
   2 Ferricytochrome c [cytosol] + H+ [cytosol] + Menaquinol 8 [cytosol] -> 2 Ferrocytochrome C [cytosol] + 3 H+ [extracellular space] + Menaquinone 8 [cytosol]
   Genes: TA10085-t26_1-p1 and Tap370b08_._q2ca38_._03c-t26_1-p1

74. Iron (III) transport via ABC system (GTP) (periplasm) (FE3Gabcppc)
   Iron (Fe3+) [extracellular space] + GTP [cytosol] + H2O [cytosol] -> Iron (Fe3+) [cytosol] + GDP [cytosol] + H+ [cytosol] + Phosphate [cytosol]
   Genes: TA18265-t26_1-p1

75. Phosphatidate transport via ABC system (n-C14:1, periplasm) (PA141abcppc)
   ATP [cytosol] + H2O [cytosol] + 1,2-ditetradec-7-enoyl-sn-glycerol 3-phosphate [cytosol] -> ADP [cytosol] + H+ [cytosol] + 1,2-ditetradec-7-enoyl-sn-glycerol 3-phosphate [extracellular space] + Phosphate [cytosol]
   Genes: TA13290-t26_1-p1 or TA14825-t26_1-p1 or TA15955-t26_1-p1 or TA19645-t26_1-p1

76. Geobacter metallireucens modelified lipid A transport via ABC system (periplasm) (GM1LIPAabcppc)
   ATP [cytosol] + H2O [cytosol] + Heptosyl-glucosyl-heptosyl-heptosyl-kdo2-lipidA [cytosol] -> ADP [cytosol] + H+ [cytosol] + Heptosyl-glucosyl-heptosyl-heptosyl-kdo2-lipidA [extracellular space] + Phosphate [cytosol]
   Genes: TA13290-t26_1-p1

77. Geobacter metallireucens modelified lipid A transport via ABC system (periplasm) (GM2LIPAabcppc)
   ATP [cytosol] + H2O [cytosol] + Heptosyl-glucosyl-heptosyl-heptosyl-kdo2-lipidA (glucosediamine) [cytosol] -> ADP [cytosol] + H+ [cytosol] + Heptosyl-glucosyl-heptosyl-heptosyl-kdo2-lipidA (glucosediamine) [extracellular space] + Phosphate [cytosol]
   Genes: TA13290-t26_1-p1

78. Tungstate transport via ABC system (periplasm) (TUNGSabcppc)
   ATP [cytosol] + H2O [cytosol] + Tungstate [extracellular space] -> ADP [cytosol] + H+ [cytosol] + Phosphate [cytosol] + Tungstate [cytosol]
   Genes: TA06625-t26_1-p1

79. Phosphatidylethanolamine transport via ABC system (n-C16:0, periplasm) (PE160abcppc)
   ATP [cytosol] + H2O [cytosol] + Phosphatidylethanolamine (dihexadecanoyl, n-C16:0) [cytosol] -> ADP [cytosol] + H+ [cytosol] + Phosphatidylethanolamine (dihexadecanoyl, n-C16:0) [extracellular space] + Phosphate [cytosol]
   Genes: TA10030-t26_1-p1 or TA13290-t26_1-p1 or TA14825-t26_1-p1 or TA15955-t26_1-p1 or TA19645-t26_1-p1

80. Phosphatidylethanolamine transport via ABC system (n-C16:1, periplasm) (PE161abcppc)
   ATP [cytosol] + H2O [cytosol] + Phosphatidylethanolamine (dihexadec-9enoyl, n-C16:1) [cytosol] -> ADP [cytosol] + H+ [cytosol] + Phosphatidylethanolamine (dihexadec-9enoyl, n-C16:1) [extracellular space] + Phosphate [cytosol]
   Genes: TA10030-t26_1-p1 or TA13290-t26_1-p1 or TA14825-t26_1-p1 or TA15955-t26_1-p1 or TA19645-t26_1-p1

81. Phosphatidylglycerol transport via ABC system (n-C12:0, periplasm) (PG120abcppc)
   ATP [cytosol] + H2O [cytosol] + Phosphatidylglycerol (didodecanoyl, n-C12:0) [cytosol] -> ADP [cytosol] + H+ [cytosol] + Phosphatidylglycerol (didodecanoyl, n-C12:0) [extracellular space] + Phosphate [cytosol]
   Genes: TA13290-t26_1-p1 or TA14825-t26_1-p1 or TA15955-t26_1-p1 or TA19645-t26_1-p1

82. Phosphatidylglycerol transport via ABC system (n-C14:0, periplasm) (PG140abcppc)
   ATP [cytosol] + H2O [cytosol] + Phosphatidylglycerol (ditetradecanoyl, n-C14:0) [cytosol] -> ADP [cytosol] + H+ [cytosol] + Phosphatidylglycerol (ditetradecanoyl, n-C14:0) [extracellular space] + Phosphate [cytosol]
   Genes: TA13290-t26_1-p1 or TA14825-t26_1-p1 or TA15955-t26_1-p1 or TA19645-t26_1-p1

83. Phosphatidylglycerol transport via ABC system (n-C18:1, periplasm) (PG181abcppc)
   ATP [cytosol] + H2O [cytosol] + Phosphatidylglycerol (dioctadec-11-enoyl, n-C18:1) [cytosol] -> ADP [cytosol] + H+ [cytosol] + Phosphatidylglycerol (dioctadec-11-enoyl, n-C18:1) [extracellular space] + Phosphate [cytosol]
   Genes: TA13290-t26_1-p1 or TA14825-t26_1-p1 or TA15955-t26_1-p1 or TA19645-t26_1-p1

84. Phosphatidylglycerophosphate transport via ABC system (n-C16:1, periplasm) (PGP161abcppc)
   ATP [cytosol] + H2O [cytosol] + Phosphatidylglycerophosphate (dihexadec-9-enoyl, n-C16:1) [cytosol] -> ADP [cytosol] + H+ [cytosol] + Phosphatidylglycerophosphate (dihexadec-9-enoyl, n-C16:1) [extracellular space] + Phosphate [cytosol]
   Genes: TA10030-t26_1-p1 or TA13290-t26_1-p1 or TA14825-t26_1-p1 or TA15955-t26_1-p1 or TA19645-t26_1-p1

85. Phosphatidylglycerophosphate transport via ABC system (n-C18:0, periplasm) (PGP180abcppc)
   ATP [cytosol] + H2O [cytosol] + Phosphatidylglycerophosphate (dioctadecanoyl, n-C18:0) [cytosol] -> ADP [cytosol] + H+ [cytosol] + Phosphatidylglycerophosphate (dioctadecanoyl, n-C18:0) [extracellular space] + Phosphate [cytosol]
   Genes: TA10030-t26_1-p1 or TA13290-t26_1-p1 or TA14825-t26_1-p1 or TA15955-t26_1-p1 or TA19645-t26_1-p1

86. Phosphatidate transport via ABC system (n-C12:0, periplasm) (PA120abcppc)
   ATP [cytosol] + H2O [cytosol] + 1,2-didodecanoyl-sn-glycerol 3-phosphate [cytosol] -> ADP [cytosol] + H+ [cytosol] + 1,2-didodecanoyl-sn-glycerol 3-phosphate [extracellular space] + Phosphate [cytosol]
   Genes: TA13290-t26_1-p1 or TA14825-t26_1-p1 or TA15955-t26_1-p1 or TA19645-t26_1-p1

87. Phosphatidate transport via ABC system (n-C18:0, periplasm) (PA180abcppc)
   ATP [cytosol] + H2O [cytosol] + 1,2-dioctadecanoyl-sn-glycerol 3-phosphate [cytosol] -> ADP [cytosol] + H+ [cytosol] + 1,2-dioctadecanoyl-sn-glycerol 3-phosphate [extracellular space] + Phosphate [cytosol]
   Genes: TA13290-t26_1-p1 or TA14825-t26_1-p1 or TA15955-t26_1-p1 or TA19645-t26_1-p1

88. Phosphatidate transport via ABC system (n-C18:1, periplasm) (PA181abcppc)
   ATP [cytosol] + H2O [cytosol] + 1,2-dioctadec-11-enoyl-sn-glycerol 3-phosphate [cytosol] -> ADP [cytosol] + H+ [cytosol] + 1,2-dioctadec-11-enoyl-sn-glycerol 3-phosphate [extracellular space] + Phosphate [cytosol]
   Genes: TA13290-t26_1-p1 or TA14825-t26_1-p1 or TA15955-t26_1-p1 or TA19645-t26_1-p1

89. Phosphatidylethanolamine transport via ABC system (n-C12:0, periplasm) (PE120abcppc)
   ATP [cytosol] + H2O [cytosol] + Phosphatidylethanolamine (didodecanoyl, n-C12:0) [cytosol] -> ADP [cytosol] + H+ [cytosol] + Phosphatidylethanolamine (didodecanoyl, n-C12:0) [extracellular space] + Phosphate [cytosol]
   Genes: TA10030-t26_1-p1 or TA13290-t26_1-p1 or TA14825-t26_1-p1 or TA15955-t26_1-p1 or TA19645-t26_1-p1

90. Phosphatidylethanolamine transport via ABC system (n-C18:0, periplasm) (PE180abcppc)
   ATP [cytosol] + H2O [cytosol] + Phosphatidylethanolamine (dioctadecanoyl, n-C18:0) [cytosol] -> ADP [cytosol] + H+ [cytosol] + Phosphatidylethanolamine (dioctadecanoyl, n-C18:0) [extracellular space] + Phosphate [cytosol]
   Genes: TA10030-t26_1-p1 or TA13290-t26_1-p1 or TA14825-t26_1-p1 or TA15955-t26_1-p1 or TA19645-t26_1-p1

91. Phosphatidylethanolamine transport via ABC system (n-C18:1, periplasm) (PE181abcppc)
   ATP [cytosol] + H2O [cytosol] + Phosphatidylethanolamine (dioctadec-11-enoyl, n-C18:1) [cytosol] -> ADP [cytosol] + H+ [cytosol] + Phosphatidylethanolamine (dioctadec-11-enoyl, n-C18:1) [extracellular space] + Phosphate [cytosol]
   Genes: TA10030-t26_1-p1 or TA13290-t26_1-p1 or TA14825-t26_1-p1 or TA15955-t26_1-p1 or TA19645-t26_1-p1

92. Protein_t
   protein [cytosol] -> protein [extracellular]

93. Formate transport in via proton symport (FORt2)
   Formate [extracellular space] + H+ [extracellular space] -> Formate [cytosol] + H+ [cytosol]
   Genes: TA15830-t26_1-p1

94. Formate transport out via proton antiport (FORt3)
   Formate [cytosol] + H+ [extracellular space] -> Formate [extracellular space] + H+ [cytosol]

95. Nitrite transport in via proton symport, reversible (NO2t2r)
   H+ [extracellular space] + Nitrite [extracellular space] -> H+ [cytosol] + Nitrite [cytosol]
   Genes: TA15830-t26_1-p1

96. Nitrite transport out via proton antiport (NO2t3)
   H+ [extracellular space] + Nitrite [cytosol] -> H+ [cytosol] + Nitrite [extracellular space]
   Genes: TA15830-t26_1-p1